One subsystem of Path2Models BMID000000142255, a genome-scale metabolic model of Helicobacter pylori (strain Cuz20): 6 reactions and 4 genes.
The model assigns no subsystems; reactions are grouped by the KEGG pathway of their KEGG reaction, so a group may be only a fragment of its pathway. Arrows are two-way because the pipeline did not curate directions.

1. 5,10-Methylenetetrahydrofolate:glycine hydroxymethyltransferase, EC 2.1.2.1
   (6R)-5,10-methylenetetrahydrofolate + H2O + glycine <=> L-serine + (6S)-5,6,7,8-tetrahydrofolate  (intracellular)
   Genes: HPCU_00880

2. (5-Glutamyl)-peptide:amino-acid 5-glutamyltransferase, EC 2.3.2.2
   H2O + gamma-Glutamyl-beta-cyanoalanine <=> H(+) + 3-cyano-L-alaninate + L-glutamate  (intracellular)
   Genes: HPCU_05670

3. gamma-Glutamyl-beta-aminopropiononitrile amidohydrolase, EC 2.3.2.2
   H2O + gamma-glutamyl-beta-aminopropiononitrile <=> β-aminopropionitrile + L-glutamate  (intracellular)
   Genes: HPCU_05670

4. Formamide amidohydrolase, EC 3.5.1.49
   formamide + H2O <=> NH4(+) + formate  (intracellular)
   Genes: HPCU_06295

5. L-Asparagine amidohydrolase, EC 3.5.1.1, 3.5.1.38, 3.5.5.4
   NH4(+) + L-aspartate(1-) <=> L-asparagine zwitterion + H2O  (intracellular)
   Genes: HPCU_03865

6. L-aspartate:ammonia ligase (AMP-forming), EC 6.3.1.1, 6.3.5.4
   H(+) + diphosphate(3-) + AMP + L-asparagine zwitterion <=> NH4(+) + ATP + L-aspartate(1-)  (intracellular)
   Genes: HPCU_03865

Subsystem: Cyanoamino acid metabolism